Cardiolipin Biosynthesis CL(a-13:0/i-18:0/a-25:0/i-17:0) (SMP0047291, PW048197)

Organism: Homo sapiens
Category: Disease

Steps
1. NADH + Dihydroxyacetone phosphate + Hydrogen Ion => NAD + Glycerol 3-phosphate; enzyme: Glycerol-3-phosphate dehydrogenase [NAD(+)], cytoplasmic (GPD1)
2. Anteisotridecanoyl-CoA + Glycerol 3-phosphate => Coenzyme A + LPA(a-13:0/0:0); enzyme: Glycerol-3-phosphate acyltransferase 1, mitochondrial (GPAM)
3. Isooctadecanoyl-CoA + LPA(a-13:0/0:0) => Coenzyme A + PA(a-13:0/i-18:0); enzyme: 1-acyl-sn-glycerol-3-phosphate acyltransferase epsilon (AGPAT5)
4. Cytidine triphosphate + PA(a-13:0/i-18:0) => CDP-DG(a-13:0/i-18:0) + Pyrophosphate; enzyme: Phosphatidate cytidylyltransferase 2 (CDS2); EC 2.7.7.41
5. CDP-DG(a-13:0/i-18:0) + Glycerol 3-phosphate => Cytidine monophosphate + PGP(a-13:0/i-18:0); enzyme: CDP-diacylglycerol--glycerol-3-phosphate 3-phosphatidyltransferase, mitochondrial (PGS1); EC 2.7.8.5
6. Water + PGP(a-13:0/i-18:0) => PG(a-13:0/i-18:0) + Phosphate; enzyme: Phosphatidylglycerophosphatase and protein-tyrosine phosphatase 1 (PTPMT1)
7. PG(a-13:0/i-18:0) + CDP-DG(a-25:0/i-17:0) => Cytidine monophosphate + CL(a-13:0/i-18:0/a-25:0/i-17:0); enzyme: Cardiolipin synthase (CRLS1)

Linked pathways
Glycolysis via Dihydroxyacetone phosphate

Proteins
Phosphatidate cytidylyltransferase 2 (CDS2, O95674); Cardiolipin synthase (CRLS1, Q9UJA2); CDP-diacylglycerol--glycerol-3-phosphate 3-phosphatidyltransferase, mitochondrial (PGS1, Q32NB8); Glycerol-3-phosphate acyltransferase 1, mitochondrial (GPAM, Q9HCL2); Glycerol-3-phosphate dehydrogenase [NAD(+)], cytoplasmic (GPD1, P21695); Phosphatidylglycerophosphatase and protein-tyrosine phosphatase 1 (PTPMT1, Q8WUK0); 1-acyl-sn-glycerol-3-phosphate acyltransferase epsilon (AGPAT5, Q9NUQ2)

Metabolites
Anteisotridecanoyl-CoA; CDP-DG(a-13:0/i-18:0); CDP-DG(a-25:0/i-17:0); CL(a-13:0/i-18:0/a-25:0/i-17:0); Coenzyme A; Cytidine monophosphate; Cytidine triphosphate; Dihydroxyacetone phosphate; Glycerol 3-phosphate; Hydrogen Ion; Isooctadecanoyl-CoA; LPA(a-13:0/0:0); NAD; NADH; PA(a-13:0/i-18:0); PG(a-13:0/i-18:0); PGP(a-13:0/i-18:0); Phosphate; Pyrophosphate; Water

Summary
Cardiolipin (CL) is an important component of the inner mitochondrial membrane where it constitutes about 20% of the total lipid composition. It is essential for the optimal function of numerous enzymes that are involved in mitochondrial energy metabolism. (Wikipedia) Cardiolipin biosynthesis occurs mainly in the mitochondria, but there also exists an alternative synthesis route for CDP-diacylglycerol that takes place in the endoplasmic reticulum. This second route may supplement this pathway. All membrane-localized enzymes are coloured dark green in the image. First, dihydroxyacetone phosphate (or glycerone phosphate) from glycolysis is used by the cytosolic enzyme glycerol-3-phosphate dehydrogenase [NAD(+)] to synthesize sn-glycerol 3-phosphate. Second, the mitochondrial outer membrane enzyme glycerol-3-phosphate acyltransferase esterifies an acyl-group to the sn-1 position of sn-glycerol 3-phosphate to form 1-acyl-sn-glycerol 3-phosphate (lysophosphatidic acid or LPA). Third, the enzyme 1-acyl-sn-glycerol-3-phosphate acyltransferase converts LPA into phosphatidic acid (PA or 1,2-diacyl-sn-glycerol 3-phosphate) by esterifying an acyl-group to the sn-2 position of the glycerol backbone. PA is then transferred to the inner mitochondrial membrane to continue cardiolipin synthesis. Fourth, magnesium-dependent phosphatidate cytidylyltransferase catalyzes the conversion of PA into CDP-diacylglycerol. Fifth, CDP-diacylglycerol--glycerol-3-phosphate 3-phosphatidyltransferase synthesizes phosphatidylglycerophosphate (PGP). Sixth, phosphatidylglycerophosphatase and protein-tyrosine phosphatase dephosphorylates PGP to form phosphatidylglycerol (PG). Last, cardiolipin synthase catalyzes the synthesis of cardiolipin by transferring a phosphatidyl group from a second CDP-diacylglycerol to PG. It requires a divalent metal cation cofactor. Newly synthesized cardiolipins undergo remodeling, a process carried out by the enzyme tafazzin. A mutated tafazzin gene disrupts this post-synthetic remodeling and causes Barth syndrome (BTHS), an X-linked human disease (PMID: 16973164). BTHS patients seem to lack acyl specificity and consequently, many potential cardiolipin species can exist (PMID: 16226238).

References
PMID 16678169, PMID 21173190, PMID 22409430, PMID 18238778, PMID 16460752, PMID 24549054, PMID 7772607, PMID 14702039, PMID 17974005